KBase model GCF_000355765.4: Cysteine and methionine metabolism
Organism: Nitrosospira lacus
14 reactions and 16 genes.
The model file names no subsystems; reactions are grouped by the subsystem or pathway that their identifiers have in BiGG, VMH, KEGG or MetaCyc, so a group may be only a fragment of its pathway.

reaction | equation | compartment | EC | gene rule | PMID
acetyl-CoA:L-serine O-acetyltransferase | Acetyl-CoA + L-Serine -> CoA + O-Acetyl-L-serine | cytosol | 2.3.1.30 | EBAPG3_RS13375 | -
O3-acetyl-L-serine:hydrogen-sulfide 2-amino-2-carboxyethyltransferase | H2S + O-Acetyl-L-serine -> Acetate + L-Cysteine | cytosol | 2.5.1.47, 2.5.1.65 | (EBAPG3_RS13370 and EBAPG3_RS06470) or EBAPG3_RS14265 | -
L-Cysteine hydrogen-sulfide-lyase (deaminating; pyruvate-forming) | H2O + L-Cysteine -> NH3 + Pyruvate + H+ + H2S | cytosol | 4.1.99.1, 4.4.1.1, 4.4.1.28 | EBAPG3_RS14400 | -
O4-succinyl-L-homoserine:hydrogen sulfide S-(3-amino-3-carboxypropyl)transferase | H2S + O-Succinyl-L-homoserine -> Succinate + Homocysteine | cytosol | 2.5.1.-, 2.5.1.48 | EBAPG3_RS08465 and EBAPG3_RS07225 | -
5-Methyltetrahydropteroyltri-L-glutamate:L-homocysteine S-methyltransferase | Homocysteine + 5-Methyltetrahydropteroyltri-L-glutamate <-> L-Methionine + Tetrahydropteroyltri-L-glutamate | cytosol | 2.1.1.14 | EBAPG3_RS03260 and EBAPG3_RS08475 | -
ATP:L-methionine S-adenosyltransferase | H2O + ATP + L-Methionine -> Phosphate + PPi + S-Adenosyl-L-methionine + H+ | cytosol | 2.5.1.6 | EBAPG3_RS03685 | -
S-adenosyl-L-methionine carboxy-lyase [(5-deoxy-5-adenosyl)(3-aminopropyl)methylsulfonium-forming] | S-Adenosyl-L-methionine + H+ -> CO2 + S-Adenosylmethioninamine | cytosol | 4.1.1.50 | - | -
S-Adenosylmethioninamine:putrescine 3-aminopropyltransferase | Putrescine + S-Adenosylmethioninamine -> H+ + 5-Methylthioadenosine + Spermidine | cytosol | 2.5.1.16 | EBAPG3_RS02390 | -
L-methionine:oxidized-thioredoxin S-oxidoreductase | H2O + L-Methionine + trdox <-> L-Methionine S-oxide + trdrd | cytosol | 1.8.4.13, 1.8.4.14 | EBAPG3_RS10780 and EBAPG3_RS10110 | -
O-acetyl-L-homoserine acetate-lyase (L-homocysteine forming) | H2S2O3 + O-Acetyl-L-homoserine + trdrd -> Acetate + H+ + Sulfite + Homocysteine + trdox | cytosol | - | EBAPG3_RS08465 and EBAPG3_RS07225 | -
5-Methyltetrahydrofolate:L-homocysteine S-methyltransferase | Homocysteine + 5-Methyltetrahydrofolate <-> L-Methionine + Tetrahydrofolate | cytosol | 2.1.1.13 | EBAPG3_RS02190 | -
S-Adenosyl-L-homocysteine hydrolase | H2O + S-Adenosyl-homocysteine <-> Homocysteine + Adenosine | cytosol | 3.3.1.1 | EBAPG3_RS03690 | -
O-acetyl-L-homoserine:hydrogen sulfide S-(3-amino-3-carboxypropyl)transferase | H2S + O-Acetyl-L-homoserine -> Acetate + Homocysteine | cytosol | 2.5.1.49, 4.2.99.10 | EBAPG3_RS08465 and EBAPG3_RS07225 | -
Acetyl-CoA:L-homoserine O-acetyltransferase | Acetyl-CoA + L-Homoserine -> CoA + O-Acetyl-L-homoserine | cytosol | 2.3.1.31 | EBAPG3_RS01635 | -

Genes: EBAPG3_RS13375, EBAPG3_RS13370, EBAPG3_RS06470, EBAPG3_RS14265, EBAPG3_RS08465, EBAPG3_RS07225, EBAPG3_RS03260, EBAPG3_RS08475, EBAPG3_RS14400, EBAPG3_RS03685, EBAPG3_RS10780, EBAPG3_RS10110, EBAPG3_RS01635, EBAPG3_RS02190, EBAPG3_RS02390, EBAPG3_RS03690